D-Alanine metabolism in Streptococcus gallolyticus
Subsystem of 315405.105 (emmamglass/ProbioticsAndWomensHealth), a genome-scale metabolic model of Streptococcus gallolyticus. It holds 3 reactions and 4 genes.
The model file names no subsystems; reactions are grouped by the subsystem or pathway that their identifiers have in BiGG, VMH, KEGG or MetaCyc, so a group may be only a fragment of its pathway.
Identifiers like sga:GALLO_1886 are KEGG genes, often of other species, which seem to stand in for this genome's matching genes.

1. ALAR, EC 5.1.1.1
   L-Alanine <-> D-Alanine  (cytosol)
   Genes: sga:GALLO_1886

2. ALAALAr, EC 6.3.2.4
   2 D-Alanine + ATP -> ADP + Phosphate + H+ + Ala-Ala  (cytosol)
   Genes: stb:SGPB_0527

3. D-Alanine:poly(ribitol phosphate) ligase (AMP-forming), EC 6.1.1.13
   (Ribitol phosphate)n + ATP + D-Alanine <-> O-D-Alanyl-poly(ribitol phosphate) + PPi + AMP + H+  (cytosol)
   Genes: sgg:SGGBAA2069_c20150 or sga:GALLO_2053